Nucleotide interconversion in Ruminococcaceae nov ERR2221180
Subsystem of AGORA2 Ruminococcaceae nov ERR2221180, a genome-scale metabolic model of Ruminococcaceae nov ERR2221180, version 2.01. It holds 34 reactions and 18 genes.

1. Adenylate Kinase, EC 2.7.4.3
   AMP + ATP ⇌ 2 ADP  (cytosol)
   Genes: ERR2221180.contigs.RAST.CDS.147

2. ADPribose Diphosphatase, EC 3.6.1.13
   ADPribose + H2O → AMP + 2 H+ + alpha-D-Ribose 5-phosphate  (cytosol)
   Genes: ERR2221180.contigs.RAST.CDS.733

3. Adenylosuccinate Synthase, EC 6.3.4.4
   L-aspartate + GTP + IMP → N6-(1,2-Dicarboxyethyl)-AMP + GDP + 2 H+ + phosphate  (cytosol)
   Genes: ERR2221180.contigs.RAST.CDS.779

4. 3, 5-Bisphosphate Nucleotidase, EC 3.1.3.7, 3.1.3.97
   H2O + adenosine 3,5-bismonophosphate(4-) → AMP + phosphate  (cytosol)

5. ITPcytidine 5-phosphotransferase, EC 2.7.4.14
   Cytidine + ITP(3-) → CMP + H+ + IDP(3-)  (cytosol)
   Genes: ERR2221180.contigs.RAST.CDS.1926 or ERR2221180.contigs.RAST.CDS.762 or ERR2221180.contigs.RAST.CDS.1856

6. Cytidylate Kinase (CMP), EC 2.7.4.14, 2.7.4.25
   ATP + CMP ⇌ ADP + CDP  (cytosol)
   Genes: ERR2221180.contigs.RAST.CDS.1926 or ERR2221180.contigs.RAST.CDS.762 or ERR2221180.contigs.RAST.CDS.1856

7. Nucleoside-Diphosphate Kinase (ATP:CDP), EC 2.7.4.6
   ATP + CDP ⇌ ADP + CTP  (cytosol)

8. ribonucleoside-triphosphate reductase (CTP), EC 1.17.4.2
   CTP + Reduced thioredoxin → dCTP + H2O + Oxidized thioredoxin  (cytosol)
   Genes: ERR2221180.contigs.RAST.CDS.1725 or ERR2221180.contigs.RAST.CDS.1381

9. Cytidylate Kinase (dCMP), EC 2.7.4.13, 2.7.4.14, 2.7.4.25
   ATP + dCMP ⇌ ADP + dCDP  (cytosol)
   Genes: ERR2221180.contigs.RAST.CDS.1926 or ERR2221180.contigs.RAST.CDS.762 or ERR2221180.contigs.RAST.CDS.1856

10. Deoxyguanylate Kinase (dGMP:ATP), EC 2.7.4.12, 2.7.4.13, 2.7.4.8
   ATP + dGMP ⇌ ADP + dGDP  (cytosol)
   Genes: ERR2221180.contigs.RAST.CDS.1634

11. DTMP Kinase, EC 2.7.4.12, 2.7.4.13, 2.7.4.9
   ATP + dTMP → ADP + dTDP  (cytosol)
   Genes: ERR2221180.contigs.RAST.CDS.1820

12. Nucleoside-Diphosphate Kinase (ATP:dTDP), EC 2.7.4.6
   ATP + dTDP ⇌ ADP + dTTP  (cytosol)

13. Deoxyuridine Phosphorylase, EC 2.4.2.1, 2.4.2.2, 2.4.2.3, 2.4.2.4
   Deoxyuridine + phosphate ⇌ 2-Deoxy-D-ribose 1-phosphate + uracil  (cytosol)
   Genes: ERR2221180.contigs.RAST.CDS.1644 or ERR2221180.contigs.RAST.CDS.1812

14. IMP Dehydrogenase, EC 1.1.1.205
   H2O + IMP + NAD+ → H+ + NADH + Xanthosine 5-phosphate  (cytosol)
   Genes: ERR2221180.contigs.RAST.CDS.2250

15. GMP Synthase, EC 6.3.5.2
   ATP + L-glutamine + H2O + Xanthosine 5-phosphate → AMP + L-glutamate + GMP + 2 H+ + Diphosphate  (cytosol)
   Genes: ERR2221180.contigs.RAST.CDS.2189 or ERR2221180.contigs.RAST.CDS.1652

16. Guanylate Kinase (GMP:ATP), EC 2.7.4.8
   ATP + GMP ⇌ ADP + GDP  (cytosol)
   Genes: ERR2221180.contigs.RAST.CDS.1634

17. guanylate kinase (GMPdATP), EC 2.7.4.8
   dATP + GMP ⇌ dADP + GDP  (cytosol)
   Genes: ERR2221180.contigs.RAST.CDS.1634

18. ATP:AMP Phosphotransferase Ec:2.7.4.11
   ATP + dAMP(2-) ⇌ ADP + dADP  (cytosol)
   Genes: ERR2221180.contigs.RAST.CDS.147

19. 5-Nucleotidase (GMP), EC 3.1.3.5
   GMP + H2O → Guanosine + phosphate  (cytosol)
   Genes: ERR2221180.contigs.RAST.CDS.1338

20. 5-Nucleotidase (XMP), EC 3.1.3.5
   H2O + Xanthosine 5-phosphate → phosphate + xanthosine  (cytosol)
   Genes: ERR2221180.contigs.RAST.CDS.1338

21. Purine-Nucleoside Phosphorylase (Xanthosine), EC 2.4.2.-, 2.4.2.1
   phosphate + xanthosine ⇌ alpha-D-Ribose 1-phosphate + Xanthine  (cytosol)
   Genes: ERR2221180.contigs.RAST.CDS.1644

22. Purine-Nucleoside Phosphorylase (Adenosine), EC 2.4.2.1
   Adenosine + phosphate ⇌ Adenine + alpha-D-Ribose 1-phosphate  (cytosol)
   Genes: ERR2221180.contigs.RAST.CDS.1644

23. Nucleoside-Diphosphate Kinase (ATP:GDP), EC 2.7.4.6
   ATP + GDP ⇌ ADP + GTP  (cytosol)

24. Nucleoside-Diphosphate Kinase (ATP:UDP), EC 2.7.4.6
   ATP + UDP ⇌ ADP + UTP  (cytosol)

25. CTP Synthase (NH3), EC 6.3.4.2
   ATP + Ammonium + UTP → ADP + CTP + 2 H+ + phosphate  (cytosol)
   Genes: ERR2221180.contigs.RAST.CDS.1200

26. ribonucleoside-triphosphate reductase (UTP), EC 1.17.4.2
   Reduced thioredoxin + UTP → dUTP + H2O + Oxidized thioredoxin  (cytosol)
   Genes: ERR2221180.contigs.RAST.CDS.1381 or ERR2221180.contigs.RAST.CDS.1725

27. 5-Nucleotidase (dAMP), EC 3.1.3.5, 3.1.3.89
   dAMP(2-) + H2O → 2-deoxyadenosine + phosphate  (cytosol)
   Genes: ERR2221180.contigs.RAST.CDS.1338

28. 5-Nucleotidase (AMP), EC 3.1.3.5
   AMP + H2O → Adenosine + phosphate  (cytosol)
   Genes: ERR2221180.contigs.RAST.CDS.1338

29. 5-Nucleotidase (dGMP), EC 3.1.3.5, 3.1.3.89
   dGMP + H2O → Deoxyguanosine + phosphate  (cytosol)
   Genes: ERR2221180.contigs.RAST.CDS.1338

30. ribonucleoside-triphosphate reductase (ATP), EC 1.17.4.2
   ATP + Reduced thioredoxin → dATP + H2O + Oxidized thioredoxin  (cytosol)
   Genes: ERR2221180.contigs.RAST.CDS.1725 or ERR2221180.contigs.RAST.CDS.1381

31. ribonucleoside-triphosphate reductase (GTP), EC 1.17.4.2
   GTP + Reduced thioredoxin → dGTP + H2O + Oxidized thioredoxin  (cytosol)
   Genes: ERR2221180.contigs.RAST.CDS.1381 or ERR2221180.contigs.RAST.CDS.1725

32. Nucleoside triphosphate tripolyhydrolase, EC 3.1.5.1
   dGTP + H2O → Deoxyguanosine + triphosphate(5-)  (cytosol)
   Genes: ERR2221180.contigs.RAST.CDS.553

33. adenylate kinase (Inorganic triphosphate), EC 2.7.4.3
   AMP + triphosphate(5-) ⇌ ADP + Diphosphate  (cytosol)
   Genes: ERR2221180.contigs.RAST.CDS.147

34. uridylate kinase (UMP), EC 2.7.4.22
   ATP + UMP → ADP + UDP  (cytosol)